KBase model GCF_000807255.1: Ubiquinone and other terpenoid-quinone biosynthesis
Organism: Clostridium pasteurianum DSM 525 = ATCC 6013
16 reactions and 19 genes.
The model file names no subsystems; reactions are grouped by the subsystem or pathway that their identifiers have in BiGG, VMH, KEGG or MetaCyc, so a group may be only a fragment of its pathway.

- S-Adenosyl-L-methionine + 2-Octaprenyl-6-methoxy-1,4-benzoquinone → S-Adenosyl-homocysteine + H+ + 2-Octaprenyl-3-methyl-6-methoxy-1,4-benzoquinone in the cytosol. rxn03397_c0 (EC 2.1.1.201), encoded by CLPA_RS04440. KEGG R04990.
- NADPH + O2 + H+ + 2-Octaprenyl-3-methyl-6-methoxy-1,4-benzoquinone → H2O + NADP + 2-Octaprenyl-3-methyl-5-hydroxy-6-methoxy-1,4-benzoquinone in the cytosol. 2-Octaprenyl-3-methyl-6-methoxy-1,4-benzoquinone ,NADPH2:oxygen oxidoreductase (EC 1.14.13.-), no gene assigned. KEGG R06146.
- S-Adenosyl-L-methionine + 2-Octaprenyl-3-methyl-5-hydroxy-6-methoxy-1,4-benzoquinone → S-Adenosyl-homocysteine + H+ + Ubiquinone-8 in the cytosol. 3-demethylubiquinone-9 3-o-methyltransferase (EC 2.1.1.64), no gene assigned. KEGG R05614.
- 2-Oxoglutarate + L-Tyrosine ⇌ L-Glutamate + p-hydroxyphenylpyruvate in the cytosol. L-Tyrosine:2-oxoglutarate aminotransferase (EC 2.6.1.1, 2.6.1.5, 2.6.1.57), encoded by (CLPA_RS09815 and CLPA_RS19085 and CLPA_RS10255 and CLPA_RS14355 and CLPA_RS19820 and CLPA_RS06305 and CLPA_RS16500 and CLPA_RS07695 and CLPA_RS16045 and CLPA_RS03815) or CLPA_RS14355 or (CLPA_RS16345 and CLPA_RS15860). KEGG R00734.
- S-Adenosyl-L-methionine + Demethylphylloquinone → S-Adenosyl-homocysteine + H+ + Vitamin K1 in the cytosol. rxn04674 (EC 2.1.1.163), encoded by CLPA_RS04440. KEGG R06859.
- Chorismate ⇌ Isochorismate in the cytosol. Chorismate hydroxymutase (EC 5.4.4.2, 5.4.99.6), encoded by CLPA_RS12400 or CLPA_RS12400. KEGG R01717.
- 2-Oxoglutarate + H+ + Isochorismate → CO2 + 2-Succinyl-5-enolpyruvyl-6-hydroxy-3-cyclohexene-1-carboxylate in the cytosol. 2-succinyl-5-enolpyruvyl-6-hydroxy-3-cyclohexene-1-carboxylate synthase (EC 2.2.1.9), encoded by CLPA_RS12395. KEGG R08165.
- 2-Succinyl-5-enolpyruvyl-6-hydroxy-3-cyclohexene-1-carboxylate → Pyruvate + SHCHC in the cytosol. 2-succinyl-6-hydroxy-2,4-cyclohexadiene-1-carboxylate synthase (EC 4.2.99.20), encoded by CLPA_RS12375. KEGG R08166.
- SHCHC → H2O + Succinylbenzoate in the cytosol. (1R,6R)-6-hydroxy-2-succinylcyclohexa-2,4-diene-1-carboxylate hydrolyase (2-succinylbenzoate-forming) (EC 4.2.1.113), encoded by CLPA_RS12360. KEGG R04031.
- ATP + CoA + Succinylbenzoate → PPi + AMP + H+ + Succinylbenzoyl-CoA in the cytosol. O-Succinylbenzoate:CoA ligase (AMP-forming) (EC 6.2.1.26), encoded by CLPA_RS12365. KEGG R04030.
- Succinylbenzoyl-CoA → CoA + 1-4-Dihydroxy-2-naphthoate in the cytosol. O-Succinylbenzoyl-CoA 1,4-dihydroxy-2-naphthoate-lyase (EC 4.1.3.36), encoded by CLPA_RS12370. KEGG R04150.
- H+ + Succinylbenzoyl-CoA → H2O + 1,4-Dihydroxy-2-naphthoyl-CoA in the cytosol. 4-(2-carboxyphenyl)-4-oxobutanoyl-CoA dehydratase (cyclizing) (EC 4.1.3.36), encoded by CLPA_RS12370. KEGG R07263.
- S-Adenosyl-L-methionine + 2-Octaprenyl-6-hydroxyphenol → S-Adenosyl-homocysteine + H+ + 2-Octaprenyl-6-methoxyphenol in the cytosol. S-adenosyl-L-methionine:3-(all-trans-octaprenyl)benzene-1,2-diol 2-O-methyltransferase (EC 2.1.1.222), no gene assigned. KEGG R04988.
- Chorismate → Pyruvate + 4-Hydroxybenzoate in the cytosol. chorismate pyruvate-lyase (4-hydroxybenzoate-forming) (EC 4.1.3.40), no gene assigned. KEGG R01302.
- 4-Hydroxybenzoate + Farnesylfarnesylgeraniol → PPi + H+ + 3-Octaprenyl-4-hydroxybenzoate in the cytosol. all-trans-octaprenyl-diphosphate:4-hydroxybenzoate 3-octaprenyltransferase (EC 2.5.1.-, 2.5.1.39), no gene assigned. KEGG R05615.
- H+ + 3-Octaprenyl-4-hydroxybenzoate → CO2 + 2-Octaprenylphenol in the cytosol. 3-octaprenyl-4-hydroxybenzoate carboxy-lyase (EC 4.1.1.-), no gene assigned. KEGG R04986.

Genes: CLPA_RS12370, CLPA_RS04440, CLPA_RS12375, CLPA_RS09815, CLPA_RS19085, CLPA_RS10255, CLPA_RS14355, CLPA_RS19820, CLPA_RS06305, CLPA_RS16500, CLPA_RS07695, CLPA_RS16045, CLPA_RS03815, CLPA_RS16345, CLPA_RS15860, CLPA_RS12395, CLPA_RS12365, CLPA_RS12400, CLPA_RS12360